Metabolic pathways - Phycodurus eques (leafy seadragon) (part 1 of 13)
KEGG pathway pee01100
Organism: Phycodurus eques (leafy seadragon) (Eukaryotes > Animals > Fishes > other Teleostei)
Derived from the reference map by orthology, which does not show that the pathway is active here.
Class: Pathway map

## Fatty acid biosynthesis, elongation (module M00083, complete in this genome)
Step 1: Acetyl-[acyl-carrier protein] + Malonyl-[acyl-carrier protein] <=> Acetoacetyl-[acp]. Acetyl-[acyl-carrier protein] + Malonyl-[acyl-carrier protein] <=> Acetoacetyl-[acp] + CO2 + Acyl-carrier protein (R04355, EC 2.3.1.179, 2.3.1.85). Catalysed by fatty acid synthase, animal type: fasn (133395285); 3-oxoacyl-[acyl-carrier-protein] synthase II: oxsm (133395658).
Step 2: Acetoacetyl-[acp] <=> (3R)-3-Hydroxybutanoyl-[acyl-carrier protein]. (3R)-3-Hydroxybutanoyl-[acyl-carrier protein] + NADP+ <=> Acetoacetyl-[acp] + NADPH + H+ (R04533, EC 2.3.1.85). Catalysed by fatty acid synthase, animal type: fasn.
Step 3: (3R)-3-Hydroxybutanoyl-[acyl-carrier protein] <=> But-2-enoyl-[acyl-carrier protein]. (3R)-3-Hydroxybutanoyl-[acyl-carrier protein] <=> But-2-enoyl-[acyl-carrier protein] + H2O (R04428, EC 2.3.1.85, 4.2.1.-). Catalysed by fatty acid synthase, animal type: fasn; 3-hydroxyacyl-thioester dehydratase, animal type: 133408271.
Step 4: But-2-enoyl-[acyl-carrier protein] <=> Butyryl-[acp]. Butyryl-[acp] + NADP+ <=> But-2-enoyl-[acyl-carrier protein] + NADPH + H+ (R04430, EC 2.3.1.85, 1.3.1.-). Catalysed by fatty acid synthase, animal type: fasn; mitochondrial enoyl-[acyl-carrier protein] reductase / trans-2-enoyl-CoA reductase: mecr (133401314).
Step 5: Butyryl-[acp] + Malonyl-[acyl-carrier protein] <=> 3-Oxohexanoyl-[acp]. Butyryl-[acp] + Malonyl-[acyl-carrier protein] <=> 3-Oxohexanoyl-[acp] + CO2 + Acyl-carrier protein (R04952, EC 2.3.1.179, 2.3.1.85). Catalysed by fatty acid synthase, animal type: fasn; 3-oxoacyl-[acyl-carrier-protein] synthase II: oxsm.
Step 6: 3-Oxohexanoyl-[acp] <=> (3R)-3-Hydroxyhexanoyl-[acyl-carrier protein]. (3R)-3-Hydroxyhexanoyl-[acyl-carrier protein] + NADP+ <=> 3-Oxohexanoyl-[acp] + NADPH + H+ (R04953, EC 2.3.1.85). Catalysed by fatty acid synthase, animal type: fasn.
Step 7: (3R)-3-Hydroxyhexanoyl-[acyl-carrier protein] <=> trans-Hex-2-enoyl-[acp]. (3R)-3-Hydroxyhexanoyl-[acyl-carrier protein] <=> trans-Hex-2-enoyl-[acp] + H2O (R04954, EC 2.3.1.85, 4.2.1.-). Catalysed by fatty acid synthase, animal type: fasn; 3-hydroxyacyl-thioester dehydratase, animal type: 133408271.
Step 8: trans-Hex-2-enoyl-[acp] <=> Hexanoyl-[acp]. Hexanoyl-[acp] + NADP+ <=> trans-Hex-2-enoyl-[acp] + NADPH + H+ (R04956, EC 2.3.1.85, 1.3.1.-). Catalysed by fatty acid synthase, animal type: fasn; mitochondrial enoyl-[acyl-carrier protein] reductase / trans-2-enoyl-CoA reductase: mecr.
Step 9: Hexanoyl-[acp] + Malonyl-[acyl-carrier protein] <=> 3-Oxooctanoyl-[acp]. Hexanoyl-[acp] + Malonyl-[acyl-carrier protein] <=> 3-Oxooctanoyl-[acp] + CO2 + Acyl-carrier protein (R04957, EC 2.3.1.179, 2.3.1.85). Catalysed by fatty acid synthase, animal type: fasn; 3-oxoacyl-[acyl-carrier-protein] synthase II: oxsm.
Step 10: 3-Oxooctanoyl-[acp] <=> (3R)-3-Hydroxyoctanoyl-[acyl-carrier protein]. (3R)-3-Hydroxyoctanoyl-[acyl-carrier protein] + NADP+ <=> 3-Oxooctanoyl-[acp] + NADPH + H+ (R04536, EC 2.3.1.85). Catalysed by fatty acid synthase, animal type: fasn.
Step 11: (3R)-3-Hydroxyoctanoyl-[acyl-carrier protein] <=> trans-Oct-2-enoyl-[acp]. (3R)-3-Hydroxyoctanoyl-[acyl-carrier protein] <=> trans-Oct-2-enoyl-[acp] + H2O (R04537, EC 2.3.1.85, 4.2.1.-). Catalysed by fatty acid synthase, animal type: fasn; 3-hydroxyacyl-thioester dehydratase, animal type: 133408271.
Step 12: trans-Oct-2-enoyl-[acp] <=> Octanoyl-[acp]. Octanoyl-[acp] + NADP+ <=> trans-Oct-2-enoyl-[acp] + NADPH + H+ (R04959, EC 2.3.1.85, 1.3.1.-). Catalysed by fatty acid synthase, animal type: fasn; mitochondrial enoyl-[acyl-carrier protein] reductase / trans-2-enoyl-CoA reductase: mecr.
Step 13: Octanoyl-[acp] + Malonyl-[acyl-carrier protein] <=> 3-Oxodecanoyl-[acp]. Octanoyl-[acp] + Malonyl-[acyl-carrier protein] <=> 3-Oxodecanoyl-[acp] + CO2 + Acyl-carrier protein (R04960, EC 2.3.1.179, 2.3.1.85). Catalysed by fatty acid synthase, animal type: fasn; 3-oxoacyl-[acyl-carrier-protein] synthase II: oxsm.
Step 14: 3-Oxodecanoyl-[acp] <=> (3R)-3-Hydroxydecanoyl-[acyl-carrier protein]. (3R)-3-Hydroxydecanoyl-[acyl-carrier protein] + NADP+ <=> 3-Oxodecanoyl-[acp] + NADPH (R04534, EC 2.3.1.85). Catalysed by fatty acid synthase, animal type: fasn.
Step 15: (3R)-3-Hydroxydecanoyl-[acyl-carrier protein] <=> trans-Dec-2-enoyl-[acp]. (3R)-3-Hydroxydecanoyl-[acyl-carrier protein] <=> trans-Dec-2-enoyl-[acp] + H2O (R04535, EC 2.3.1.85, 4.2.1.-). Catalysed by fatty acid synthase, animal type: fasn; 3-hydroxyacyl-thioester dehydratase, animal type: 133408271.
Step 16: trans-Dec-2-enoyl-[acp] <=> Decanoyl-[acp]. Decanoyl-[acp] + NADP+ <=> trans-Dec-2-enoyl-[acp] + NADPH + H+ (R04962, EC 2.3.1.85, 1.3.1.-). Catalysed by fatty acid synthase, animal type: fasn; mitochondrial enoyl-[acyl-carrier protein] reductase / trans-2-enoyl-CoA reductase: mecr.
Step 17: Decanoyl-[acp] + Malonyl-[acyl-carrier protein] <=> 3-Oxododecanoyl-[acp]. Decanoyl-[acp] + Malonyl-[acyl-carrier protein] <=> 3-Oxododecanoyl-[acp] + CO2 + Acyl-carrier protein (R04963, EC 2.3.1.179, 2.3.1.85). Catalysed by fatty acid synthase, animal type: fasn; 3-oxoacyl-[acyl-carrier-protein] synthase II: oxsm.
Step 18: 3-Oxododecanoyl-[acp] <=> (3R)-3-Hydroxydodecanoyl-[acyl-carrier protein]. (3R)-3-Hydroxydodecanoyl-[acyl-carrier protein] + NADP+ <=> 3-Oxododecanoyl-[acp] + NADPH + H+ (R04964, EC 2.3.1.85). Catalysed by fatty acid synthase, animal type: fasn.
Step 19: (3R)-3-Hydroxydodecanoyl-[acyl-carrier protein] <=> trans-Dodec-2-enoyl-[acp]. (3R)-3-Hydroxydodecanoyl-[acyl-carrier protein] <=> trans-Dodec-2-enoyl-[acp] + H2O (R04965, EC 2.3.1.85, 4.2.1.-). Catalysed by fatty acid synthase, animal type: fasn; 3-hydroxyacyl-thioester dehydratase, animal type: 133408271.
Step 20: trans-Dodec-2-enoyl-[acp] <=> Dodecanoyl-[acyl-carrier protein]. Dodecanoyl-[acyl-carrier protein] + NADP+ <=> trans-Dodec-2-enoyl-[acp] + NADPH + H+ (R04725, EC 2.3.1.85, 1.3.1.-). Catalysed by fatty acid synthase, animal type: fasn; mitochondrial enoyl-[acyl-carrier protein] reductase / trans-2-enoyl-CoA reductase: mecr.
Step 21: Dodecanoyl-[acyl-carrier protein] + Malonyl-[acyl-carrier protein] <=> 3-Oxotetradecanoyl-[acp]. Dodecanoyl-[acyl-carrier protein] + Malonyl-[acyl-carrier protein] <=> 3-Oxotetradecanoyl-[acp] + CO2 + Acyl-carrier protein (R04726, EC 2.3.1.179, 2.3.1.85). Catalysed by fatty acid synthase, animal type: fasn; 3-oxoacyl-[acyl-carrier-protein] synthase II: oxsm.
Step 22: 3-Oxotetradecanoyl-[acp] <=> (3R)-3-Hydroxytetradecanoyl-[acyl-carrier protein]. (3R)-3-Hydroxytetradecanoyl-[acyl-carrier protein] + NADP+ <=> 3-Oxotetradecanoyl-[acp] + NADPH + H+ (R04566, EC 2.3.1.85). Catalysed by fatty acid synthase, animal type: fasn.
Step 23: (3R)-3-Hydroxytetradecanoyl-[acyl-carrier protein] <=> trans-Tetradec-2-enoyl-[acp]. (3R)-3-Hydroxytetradecanoyl-[acyl-carrier protein] <=> trans-Tetradec-2-enoyl-[acp] + H2O (R04568, EC 2.3.1.85, 4.2.1.-). Catalysed by fatty acid synthase, animal type: fasn; 3-hydroxyacyl-thioester dehydratase, animal type: 133408271.
Step 24: trans-Tetradec-2-enoyl-[acp] <=> Tetradecanoyl-[acp]. Tetradecanoyl-[acp] + NADP+ <=> trans-Tetradec-2-enoyl-[acp] + NADPH + H+ (R04967, EC 2.3.1.85, 1.3.1.-). Catalysed by fatty acid synthase, animal type: fasn; mitochondrial enoyl-[acyl-carrier protein] reductase / trans-2-enoyl-CoA reductase: mecr.
Step 25: Tetradecanoyl-[acp] + Malonyl-[acyl-carrier protein] <=> 3-Oxohexadecanoyl-[acp]. Tetradecanoyl-[acp] + Malonyl-[acyl-carrier protein] <=> 3-Oxohexadecanoyl-[acp] + CO2 + Acyl-carrier protein (R04968, EC 2.3.1.179, 2.3.1.85). Catalysed by fatty acid synthase, animal type: fasn; 3-oxoacyl-[acyl-carrier-protein] synthase II: oxsm.
Step 26: 3-Oxohexadecanoyl-[acp] <=> (3R)-3-Hydroxypalmitoyl-[acyl-carrier protein]. (3R)-3-Hydroxypalmitoyl-[acyl-carrier protein] + NADP+ <=> 3-Oxohexadecanoyl-[acp] + NADPH + H+ (R04543, EC 2.3.1.85). Catalysed by fatty acid synthase, animal type: fasn.
Step 27: (3R)-3-Hydroxypalmitoyl-[acyl-carrier protein] <=> trans-Hexadec-2-enoyl-[acp]. (3R)-3-Hydroxypalmitoyl-[acyl-carrier protein] <=> trans-Hexadec-2-enoyl-[acp] + H2O (R04544, EC 2.3.1.85, 4.2.1.-). Catalysed by fatty acid synthase, animal type: fasn; 3-hydroxyacyl-thioester dehydratase, animal type: 133408271.
Step 28: trans-Hexadec-2-enoyl-[acp] <=> Hexadecanoyl-[acp]. Hexadecanoyl-[acp] + NADP+ <=> trans-Hexadec-2-enoyl-[acp] + NADPH + H+ (R04970, EC 2.3.1.85, 1.3.1.-). Catalysed by fatty acid synthase, animal type: fasn; mitochondrial enoyl-[acyl-carrier protein] reductase / trans-2-enoyl-CoA reductase: mecr.

## beta-Oxidation (module M00087, complete in this genome)
Step 1: Palmitoyl-CoA <=> trans-Hexadec-2-enoyl-CoA. Palmitoyl-CoA + FAD <=> trans-Hexadec-2-enoyl-CoA + FADH2 (R01279, EC 1.3.3.6, 1.3.8.7, 1.3.8.9). Catalysed by acyl-CoA oxidase: 133398007, acox1 (133403649); acyl-CoA dehydrogenase: acadm (133412046); very long chain acyl-CoA dehydrogenase: acadvl (133397629).
Step 2: trans-Hexadec-2-enoyl-CoA <=> (S)-3-Hydroxyhexadecanoyl-CoA. (S)-3-Hydroxyhexadecanoyl-CoA <=> trans-Hexadec-2-enoyl-CoA + H2O (R04738, EC 4.2.1.17). Catalysed by enoyl-CoA hydratase: echs1 (133409732); enoyl-CoA hydratase / 3-hydroxyacyl-CoA dehydrogenase / 3,2-trans-enoyl-CoA isomerase: ehhadh (133410933); enoyl-CoA hydratase / long-chain 3-hydroxyacyl-CoA dehydrogenase: hadhab (133413150), hadhaa (133416888).
Step 3: (S)-3-Hydroxyhexadecanoyl-CoA <=> 3-Oxopalmitoyl-CoA. (S)-3-Hydroxyhexadecanoyl-CoA + NAD+ <=> 3-Oxopalmitoyl-CoA + NADH + H+ (R04737, EC 1.1.1.211, 1.1.1.35). Catalysed by 3-hydroxyacyl-CoA dehydrogenase: hadh (133404068); enoyl-CoA hydratase / 3-hydroxyacyl-CoA dehydrogenase / 3,2-trans-enoyl-CoA isomerase: ehhadh; enoyl-CoA hydratase / long-chain 3-hydroxyacyl-CoA dehydrogenase: hadhab, hadhaa.
Step 4: 3-Oxopalmitoyl-CoA <=> Tetradecanoyl-CoA + Acetyl-CoA. Tetradecanoyl-CoA + Acetyl-CoA <=> CoA + 3-Oxopalmitoyl-CoA (R03991, EC 2.3.1.16). Catalysed by acetyl-CoA acyltransferase 2: acaa2 (133399968); acetyl-CoA acyltransferase: hadhb (133416885); acetyl-CoA acyltransferase 1: acaa1 (133403852).
Step 5: Tetradecanoyl-CoA <=> trans-Tetradec-2-enoyl-CoA. Tetradecanoyl-CoA + FAD <=> trans-Tetradec-2-enoyl-CoA + FADH2 (R03990, EC 1.3.3.6, 1.3.8.7, 1.3.8.9). Catalysed by acyl-CoA oxidase: 133398007, acox1; acyl-CoA dehydrogenase: acadm; very long chain acyl-CoA dehydrogenase: acadvl.
Step 6: trans-Tetradec-2-enoyl-CoA <=> (S)-3-Hydroxytetradecanoyl-CoA. (S)-3-Hydroxytetradecanoyl-CoA <=> trans-Tetradec-2-enoyl-CoA + H2O (R04740, EC 4.2.1.17). Catalysed by enoyl-CoA hydratase: echs1; enoyl-CoA hydratase / 3-hydroxyacyl-CoA dehydrogenase / 3,2-trans-enoyl-CoA isomerase: ehhadh; enoyl-CoA hydratase / long-chain 3-hydroxyacyl-CoA dehydrogenase: hadhab, hadhaa.
Step 7: (S)-3-Hydroxytetradecanoyl-CoA <=> 3-Oxotetradecanoyl-CoA. (S)-3-Hydroxytetradecanoyl-CoA + NAD+ <=> 3-Oxotetradecanoyl-CoA + NADH (R04739, EC 1.1.1.211, 1.1.1.35). Catalysed by 3-hydroxyacyl-CoA dehydrogenase: hadh; enoyl-CoA hydratase / 3-hydroxyacyl-CoA dehydrogenase / 3,2-trans-enoyl-CoA isomerase: ehhadh; enoyl-CoA hydratase / long-chain 3-hydroxyacyl-CoA dehydrogenase: hadhab, hadhaa.
Step 8: 3-Oxotetradecanoyl-CoA <=> Lauroyl-CoA + Acetyl-CoA. Lauroyl-CoA + Acetyl-CoA <=> CoA + 3-Oxotetradecanoyl-CoA (R03858, EC 2.3.1.16). Catalysed by acetyl-CoA acyltransferase 2: acaa2; acetyl-CoA acyltransferase: hadhb; acetyl-CoA acyltransferase 1: acaa1.
Step 9: Lauroyl-CoA <=> 2-trans-Dodecenoyl-CoA. Lauroyl-CoA + FAD <=> 2-trans-Dodecenoyl-CoA + FADH2 (R03857, EC 1.3.3.6, 1.3.8.7). Catalysed by acyl-CoA oxidase: 133398007, acox1; acyl-CoA dehydrogenase: acadm.
Step 10: 2-trans-Dodecenoyl-CoA <=> (S)-3-Hydroxydodecanoyl-CoA. (S)-3-Hydroxydodecanoyl-CoA <=> 2-trans-Dodecenoyl-CoA + H2O (R04170, EC 4.2.1.17). Catalysed by enoyl-CoA hydratase: echs1; enoyl-CoA hydratase / 3-hydroxyacyl-CoA dehydrogenase / 3,2-trans-enoyl-CoA isomerase: ehhadh; enoyl-CoA hydratase / long-chain 3-hydroxyacyl-CoA dehydrogenase: hadhab, hadhaa.
Step 11: (S)-3-Hydroxydodecanoyl-CoA <=> 3-Oxododecanoyl-CoA. (S)-3-Hydroxydodecanoyl-CoA + NAD+ <=> 3-Oxododecanoyl-CoA + NADH + H+ (R04741, EC 1.1.1.211, 1.1.1.35). Catalysed by 3-hydroxyacyl-CoA dehydrogenase: hadh; enoyl-CoA hydratase / 3-hydroxyacyl-CoA dehydrogenase / 3,2-trans-enoyl-CoA isomerase: ehhadh; enoyl-CoA hydratase / long-chain 3-hydroxyacyl-CoA dehydrogenase: hadhab, hadhaa.
Step 12: 3-Oxododecanoyl-CoA <=> Decanoyl-CoA + Acetyl-CoA. Decanoyl-CoA + Acetyl-CoA <=> CoA + 3-Oxododecanoyl-CoA (R04742, EC 2.3.1.16). Catalysed by acetyl-CoA acyltransferase 2: acaa2; acetyl-CoA acyltransferase: hadhb; acetyl-CoA acyltransferase 1: acaa1.
Step 13: Decanoyl-CoA <=> trans-Dec-2-enoyl-CoA. Decanoyl-CoA + FAD <=> trans-Dec-2-enoyl-CoA + FADH2 (R04754, EC 1.3.3.6, 1.3.8.7). Catalysed by acyl-CoA oxidase: 133398007, acox1; acyl-CoA dehydrogenase: acadm.
Step 14: trans-Dec-2-enoyl-CoA <=> (S)-Hydroxydecanoyl-CoA. (S)-Hydroxydecanoyl-CoA <=> trans-Dec-2-enoyl-CoA + H2O (R04744, EC 4.2.1.17). Catalysed by enoyl-CoA hydratase: echs1; enoyl-CoA hydratase / 3-hydroxyacyl-CoA dehydrogenase / 3,2-trans-enoyl-CoA isomerase: ehhadh; enoyl-CoA hydratase / long-chain 3-hydroxyacyl-CoA dehydrogenase: hadhab, hadhaa.
Step 15: (S)-Hydroxydecanoyl-CoA <=> 3-Oxodecanoyl-CoA. (S)-Hydroxydecanoyl-CoA + NAD+ <=> 3-Oxodecanoyl-CoA + NADH + H+ (R04743, EC 1.1.1.211, 1.1.1.35). Catalysed by 3-hydroxyacyl-CoA dehydrogenase: hadh; enoyl-CoA hydratase / 3-hydroxyacyl-CoA dehydrogenase / 3,2-trans-enoyl-CoA isomerase: ehhadh; enoyl-CoA hydratase / long-chain 3-hydroxyacyl-CoA dehydrogenase: hadhab, hadhaa.
Step 16: 3-Oxodecanoyl-CoA <=> Octanoyl-CoA + Acetyl-CoA. Octanoyl-CoA + Acetyl-CoA <=> CoA + 3-Oxodecanoyl-CoA (R03778, EC 2.3.1.16). Catalysed by acetyl-CoA acyltransferase 2: acaa2; acetyl-CoA acyltransferase: hadhb; acetyl-CoA acyltransferase 1: acaa1.
Step 17: Octanoyl-CoA <=> trans-Oct-2-enoyl-CoA. Octanoyl-CoA + FAD <=> trans-Oct-2-enoyl-CoA + FADH2 (R03777, EC 1.3.3.6, 1.3.8.7). Catalysed by acyl-CoA oxidase: 133398007, acox1; acyl-CoA dehydrogenase: acadm.
Step 18: trans-Oct-2-enoyl-CoA <=> (S)-3-Hydroxyoctanoyl-CoA. (S)-3-Hydroxyoctanoyl-CoA <=> trans-Oct-2-enoyl-CoA + H2O (R04746, EC 4.2.1.17). Catalysed by enoyl-CoA hydratase: echs1; enoyl-CoA hydratase / 3-hydroxyacyl-CoA dehydrogenase / 3,2-trans-enoyl-CoA isomerase: ehhadh; enoyl-CoA hydratase / long-chain 3-hydroxyacyl-CoA dehydrogenase: hadhab, hadhaa.
Step 19: (S)-3-Hydroxyoctanoyl-CoA <=> 3-Oxooctanoyl-CoA. (S)-3-Hydroxyoctanoyl-CoA + NAD+ <=> 3-Oxooctanoyl-CoA + NADH + H+ (R04745, EC 1.1.1.211, 1.1.1.35). Catalysed by 3-hydroxyacyl-CoA dehydrogenase: hadh; enoyl-CoA hydratase / 3-hydroxyacyl-CoA dehydrogenase / 3,2-trans-enoyl-CoA isomerase: ehhadh; enoyl-CoA hydratase / long-chain 3-hydroxyacyl-CoA dehydrogenase: hadhab, hadhaa.
Step 20: 3-Oxooctanoyl-CoA <=> Hexanoyl-CoA + Acetyl-CoA. Hexanoyl-CoA + Acetyl-CoA <=> CoA + 3-Oxooctanoyl-CoA (R04747, EC 2.3.1.16). Catalysed by acetyl-CoA acyltransferase 2: acaa2; acetyl-CoA acyltransferase: hadhb; acetyl-CoA acyltransferase 1: acaa1.
Step 21: Hexanoyl-CoA <=> trans-Hex-2-enoyl-CoA. Hexanoyl-CoA + FAD <=> trans-Hex-2-enoyl-CoA + FADH2 (R04751, EC 1.3.3.6, 1.3.8.5, 1.3.8.7). Catalysed by acyl-CoA oxidase: 133398007, acox1; acyl-CoA dehydrogenase: acadm; short-chain 2-methylacyl-CoA dehydrogenase: acadsb (133417954).
Step 22: trans-Hex-2-enoyl-CoA <=> (S)-Hydroxyhexanoyl-CoA. (S)-Hydroxyhexanoyl-CoA <=> trans-Hex-2-enoyl-CoA + H2O (R04749, EC 4.2.1.17). Catalysed by enoyl-CoA hydratase: echs1; enoyl-CoA hydratase / 3-hydroxyacyl-CoA dehydrogenase / 3,2-trans-enoyl-CoA isomerase: ehhadh; enoyl-CoA hydratase / long-chain 3-hydroxyacyl-CoA dehydrogenase: hadhab, hadhaa.
Step 23: (S)-Hydroxyhexanoyl-CoA <=> 3-Oxohexanoyl-CoA. (S)-Hydroxyhexanoyl-CoA + NAD+ <=> 3-Oxohexanoyl-CoA + NADH + H+ (R04748, EC 1.1.1.211, 1.1.1.35). Catalysed by 3-hydroxyacyl-CoA dehydrogenase: hadh; enoyl-CoA hydratase / 3-hydroxyacyl-CoA dehydrogenase / 3,2-trans-enoyl-CoA isomerase: ehhadh; enoyl-CoA hydratase / long-chain 3-hydroxyacyl-CoA dehydrogenase: hadhab, hadhaa.
Step 24: 3-Oxohexanoyl-CoA <=> Butanoyl-CoA + Acetyl-CoA. Acetyl-CoA + Butanoyl-CoA <=> CoA + 3-Oxohexanoyl-CoA (R01177, EC 2.3.1.16, 2.3.1.9). Catalysed by acetyl-CoA C-acetyltransferase: acat1 (133415838), acat2 (133417059); acetyl-CoA acyltransferase 2: acaa2; acetyl-CoA acyltransferase: hadhb; acetyl-CoA acyltransferase 1: acaa1.
Step 25: Butanoyl-CoA <=> Crotonoyl-CoA. Butanoyl-CoA + FAD <=> FADH2 + Crotonoyl-CoA (R01175, EC 1.3.3.6, 1.3.8.7). Catalysed by acyl-CoA oxidase: 133398007, acox1; acyl-CoA dehydrogenase: acadm; short-chain 2-methylacyl-CoA dehydrogenase: acadsb.
Step 26: Crotonoyl-CoA <=> (S)-3-Hydroxybutanoyl-CoA. (S)-3-Hydroxybutanoyl-CoA <=> Crotonoyl-CoA + H2O (R03026, EC 4.2.1.17). Catalysed by enoyl-CoA hydratase: echs1; enoyl-CoA hydratase / 3-hydroxyacyl-CoA dehydrogenase / 3,2-trans-enoyl-CoA isomerase: ehhadh; enoyl-CoA hydratase / long-chain 3-hydroxyacyl-CoA dehydrogenase: hadhab, hadhaa.
Step 27: (S)-3-Hydroxybutanoyl-CoA <=> Acetoacetyl-CoA. (S)-3-Hydroxybutanoyl-CoA + NAD+ <=> Acetoacetyl-CoA + NADH + H+ (R01975, EC 1.1.1.35). Catalysed by 3-hydroxyacyl-CoA dehydrogenase: hadh; enoyl-CoA hydratase / 3-hydroxyacyl-CoA dehydrogenase / 3,2-trans-enoyl-CoA isomerase: ehhadh.
Step 28: Acetoacetyl-CoA <=> Acetyl-CoA. 2 Acetyl-CoA <=> CoA + Acetoacetyl-CoA (R00238, EC 2.3.1.16, 2.3.1.9). Catalysed by acetyl-CoA C-acetyltransferase: acat1, acat2; acetyl-CoA acyltransferase 2: acaa2; acetyl-CoA acyltransferase: hadhb; acetyl-CoA acyltransferase 1: acaa1.

## Fatty acid elongation in mitochondria (module M00085, complete in this genome)
Step 1: Acyl-CoA + Acetyl-CoA => 3-Oxoacyl-CoA. Acyl-CoA + Acetyl-CoA <=> CoA + 3-Oxoacyl-CoA (R00391, EC 2.3.1.16). Catalysed by acetyl-CoA acyltransferase 2: acaa2; acetyl-CoA acyltransferase: hadhb.
Step 2: 3-Oxoacyl-CoA => (3S)-3-Hydroxyacyl-CoA. (3S)-3-Hydroxyacyl-CoA + NAD+ <=> 3-Oxoacyl-CoA + NADH + H+ (R01778, EC 1.1.1.211, 1.1.1.35). Catalysed by 3-hydroxyacyl-CoA dehydrogenase: hadh; enoyl-CoA hydratase / long-chain 3-hydroxyacyl-CoA dehydrogenase: hadhab, hadhaa.
Step 3: (3S)-3-Hydroxyacyl-CoA => trans-2,3-Dehydroacyl-CoA. (3S)-3-Hydroxyacyl-CoA <=> trans-2,3-Dehydroacyl-CoA + H2O (R02685, EC 4.2.1.17). Catalysed by enoyl-CoA hydratase: echs1; enoyl-CoA hydratase / long-chain 3-hydroxyacyl-CoA dehydrogenase: hadhab, hadhaa.
Step 4: trans-2,3-Dehydroacyl-CoA => Acyl-CoA. Acyl-CoA + NADP+ <=> trans-2,3-Dehydroacyl-CoA + NADPH + H+ (R07162, EC 1.3.1.38). Catalysed by mitochondrial enoyl-[acyl-carrier protein] reductase / trans-2-enoyl-CoA reductase: mecr.
Step 5: From the substrate of step 1: Butanoyl-CoA + Acetyl-CoA <=> 3-Oxohexanoyl-CoA. Reaction R01177 (acat1, acat2, acaa2, hadhb, acaa1), as in step 24 of module M00087.
Step 6: 3-Oxohexanoyl-CoA <=> (S)-Hydroxyhexanoyl-CoA. Reaction R04748 (hadh, ehhadh, hadhab, hadhaa), as in step 23 of module M00087.
Step 7: (S)-Hydroxyhexanoyl-CoA <=> trans-Hex-2-enoyl-CoA. Reaction R04749 (echs1, ehhadh, hadhab, hadhaa), as in step 22 of module M00087.
Step 8: trans-Hex-2-enoyl-CoA <=> Hexanoyl-CoA. trans-Hex-2-enoyl-CoA + NADPH + H+ <=> Hexanoyl-CoA + NADP+ (R06985, EC 1.3.1.38). Catalysed by mitochondrial enoyl-[acyl-carrier protein] reductase / trans-2-enoyl-CoA reductase: mecr.
Step 9: Hexanoyl-CoA + Acetyl-CoA <=> 3-Oxooctanoyl-CoA. Reaction R04747 (acaa2, hadhb, acaa1), as in step 20 of module M00087.
Step 10: 3-Oxooctanoyl-CoA <=> (S)-3-Hydroxyoctanoyl-CoA. Reaction R04745 (hadh, ehhadh, hadhab, hadhaa), as in step 19 of module M00087.
Step 11: (S)-3-Hydroxyoctanoyl-CoA <=> trans-Oct-2-enoyl-CoA. Reaction R04746 (echs1, ehhadh, hadhab, hadhaa), as in step 18 of module M00087.
Step 12: trans-Oct-2-enoyl-CoA <=> Octanoyl-CoA. Octanoyl-CoA + NADP+ <=> trans-Oct-2-enoyl-CoA + NADPH + H+ (R03776, EC 1.3.1.38). Catalysed by mitochondrial enoyl-[acyl-carrier protein] reductase / trans-2-enoyl-CoA reductase: mecr.
Step 13: Octanoyl-CoA + Acetyl-CoA <=> 3-Oxodecanoyl-CoA. Reaction R03778 (acaa2, hadhb, acaa1), as in step 16 of module M00087.
Step 14: 3-Oxodecanoyl-CoA <=> (S)-Hydroxydecanoyl-CoA. Reaction R04743 (hadh, ehhadh, hadhab, hadhaa), as in step 15 of module M00087.
Step 15: (S)-Hydroxydecanoyl-CoA <=> trans-Dec-2-enoyl-CoA. Reaction R04744 (echs1, ehhadh, hadhab, hadhaa), as in step 14 of module M00087.
Step 16: trans-Dec-2-enoyl-CoA <=> Decanoyl-CoA. Decanoyl-CoA + NADP+ <=> trans-Dec-2-enoyl-CoA + NADPH + H+ (R04753, EC 1.3.1.38). Catalysed by mitochondrial enoyl-[acyl-carrier protein] reductase / trans-2-enoyl-CoA reductase: mecr.
Step 17: Decanoyl-CoA + Acetyl-CoA <=> 3-Oxododecanoyl-CoA. Reaction R04742 (acaa2, hadhb, acaa1), as in step 12 of module M00087.
Step 18: 3-Oxododecanoyl-CoA <=> (S)-3-Hydroxydodecanoyl-CoA. Reaction R04741 (hadh, ehhadh, hadhab, hadhaa), as in step 11 of module M00087.
Step 19: (S)-3-Hydroxydodecanoyl-CoA <=> 2-trans-Dodecenoyl-CoA. Reaction R04170 (echs1, ehhadh, hadhab, hadhaa), as in step 10 of module M00087.
Step 20: 2-trans-Dodecenoyl-CoA <=> Lauroyl-CoA. Lauroyl-CoA + NADP+ <=> 2-trans-Dodecenoyl-CoA + NADPH + H+ (R03856, EC 1.3.1.38). Catalysed by mitochondrial enoyl-[acyl-carrier protein] reductase / trans-2-enoyl-CoA reductase: mecr.
Step 21: Lauroyl-CoA + Acetyl-CoA <=> 3-Oxotetradecanoyl-CoA. Reaction R03858 (acaa2, hadhb, acaa1), as in step 8 of module M00087.
Step 22: 3-Oxotetradecanoyl-CoA <=> (S)-3-Hydroxytetradecanoyl-CoA. Reaction R04739 (hadh, ehhadh, hadhab, hadhaa), as in step 7 of module M00087.
Step 23: (S)-3-Hydroxytetradecanoyl-CoA <=> trans-Tetradec-2-enoyl-CoA. Reaction R04740 (echs1, ehhadh, hadhab, hadhaa), as in step 6 of module M00087.
Step 24: trans-Tetradec-2-enoyl-CoA <=> Tetradecanoyl-CoA. Tetradecanoyl-CoA + NADP+ <=> trans-Tetradec-2-enoyl-CoA + NADPH + H+ (R03989, EC 1.3.1.38). Catalysed by mitochondrial enoyl-[acyl-carrier protein] reductase / trans-2-enoyl-CoA reductase: mecr.
Step 25: Tetradecanoyl-CoA + Acetyl-CoA <=> 3-Oxopalmitoyl-CoA. Reaction R03991 (acaa2, hadhb, acaa1), as in step 4 of module M00087.
Step 26: 3-Oxopalmitoyl-CoA <=> (S)-3-Hydroxyhexadecanoyl-CoA. Reaction R04737 (hadh, ehhadh, hadhab, hadhaa), as in step 3 of module M00087.
Step 27: (S)-3-Hydroxyhexadecanoyl-CoA <=> trans-Hexadec-2-enoyl-CoA. Reaction R04738 (echs1, ehhadh, hadhab, hadhaa), as in step 2 of module M00087.
Step 28: trans-Hexadec-2-enoyl-CoA <=> Palmitoyl-CoA. Palmitoyl-CoA + NADP+ <=> trans-Hexadec-2-enoyl-CoA + NADPH + H+ (R01278, EC 1.3.1.38). Catalysed by mitochondrial enoyl-[acyl-carrier protein] reductase / trans-2-enoyl-CoA reductase: mecr.

## Cholesterol biosynthesis, FPP => cholesterol (module M00101, complete in this genome)
Step 1: trans,trans-Farnesyl diphosphate <=> Presqualene diphosphate. 2 trans,trans-Farnesyl diphosphate <=> Diphosphate + Presqualene diphosphate (R00702, EC 2.5.1.21). Catalysed by farnesyl-diphosphate farnesyltransferase: fdft1 (133416805).
Step 2: Presqualene diphosphate <=> Squalene. Presqualene diphosphate + NADPH + H+ <=> Diphosphate + Squalene + NADP+ (R02872, EC 2.5.1.21). Catalysed by farnesyl-diphosphate farnesyltransferase: fdft1.
Step 3: Squalene <=> (S)-2,3-Epoxysqualene. Squalene + Oxygen + [Reduced NADPH---hemoprotein reductase] <=> (S)-2,3-Epoxysqualene + [Oxidized NADPH---hemoprotein reductase] + H2O (R02874, EC 1.14.14.17). Catalysed by squalene monooxygenase: sqlea (133401157).
Step 4: (S)-2,3-Epoxysqualene <=> Lanosterol (R03199, EC 5.4.99.7). Catalysed by lanosterol synthase: lss (133410738).
Step 5: Lanosterol <=> 4,4-Dimethyl-5alpha-cholesta-8,14,24-trien-3beta-ol. Lanosterol + 3 [Reduced NADPH---hemoprotein reductase] + 3 Oxygen <=> 4,4-Dimethyl-5alpha-cholesta-8,14,24-trien-3beta-ol + Formate + 3 [Oxidized NADPH---hemoprotein reductase] + 4 H2O (R05640, EC 1.14.14.154). Catalysed by sterol 14alpha-demethylase: cyp51a1 (133396184).
Step 6: 4,4-Dimethyl-5alpha-cholesta-8,14,24-trien-3beta-ol <=> 14-Demethyllanosterol. 14-Demethyllanosterol + NADP+ <=> 4,4-Dimethyl-5alpha-cholesta-8,14,24-trien-3beta-ol + NADPH + H+ (R05639, EC 1.3.1.70). Catalysed by Delta14-sterol reductase: tm7sf2 (133415816); Delta14-sterol reductase (lamin-B receptor): lbr (133416641).
Step 7: 14-Demethyllanosterol <=> 4alpha-Methylzymosterol-4-carboxylate. 14-Demethyllanosterol + 6 Ferrocytochrome b5 + 3 Oxygen + 6 H+ <=> 4alpha-Methylzymosterol-4-carboxylate + 6 Ferricytochrome b5 + 4 H2O (R07509, EC 1.14.18.9). Catalysed by methylsterol monooxygenase: msmo1 (133404114).
Step 8: 4alpha-Methylzymosterol-4-carboxylate <=> 3-Keto-4-methylzymosterol. 4alpha-Methylzymosterol-4-carboxylate + NADP+ <=> 3-Keto-4-methylzymosterol + NADPH + H+ + CO2 (R07494, EC 1.1.1.170). Catalysed by sterol-4alpha-carboxylate 3-dehydrogenase (decarboxylating): nsdhl (133407696).
Step 9: 3-Keto-4-methylzymosterol <=> 4alpha-Methylzymosterol. 3-Keto-4-methylzymosterol + NADPH + H+ <=> 4alpha-Methylzymosterol + NADP+ (R07495, EC 1.1.1.270). Catalysed by 17beta-estradiol 17-dehydrogenase / 3beta-hydroxysteroid 3-dehydrogenase: 133406482, 133411357.
Step 10: 4alpha-Methylzymosterol <=> 4alpha-Carboxy-5alpha-cholesta-8,24-dien-3beta-ol. 4alpha-Methylzymosterol + 6 Ferrocytochrome b5 + 3 Oxygen + 6 H+ <=> 4alpha-Carboxy-5alpha-cholesta-8,24-dien-3beta-ol + 6 Ferricytochrome b5 + 4 H2O (R12403, EC 1.14.18.9). Catalysed by methylsterol monooxygenase: msmo1.
Step 11: 4alpha-Carboxy-5alpha-cholesta-8,24-dien-3beta-ol <=> Zymosterone. 4alpha-Carboxy-5alpha-cholesta-8,24-dien-3beta-ol + NADP+ <=> Zymosterone + NADPH + H+ + CO2 (R12404, EC 1.1.1.170). Catalysed by sterol-4alpha-carboxylate 3-dehydrogenase (decarboxylating): nsdhl.
Step 12: Zymosterone <=> Zymosterol. Zymosterone + NADPH + H+ <=> Zymosterol + NADP+ (R12405, EC 1.1.1.270). Catalysed by 17beta-estradiol 17-dehydrogenase / 3beta-hydroxysteroid 3-dehydrogenase: 133406482, 133411357.
Step 13: Zymosterol <=> 5alpha-Cholest-8-en-3beta-ol. Zymosterol + NADPH + H+ <=> 5alpha-Cholest-8-en-3beta-ol + NADP+ (R07498, EC 1.3.1.72). Catalysed by Delta24-sterol reductase: dhcr24 (133406598).
Step 14: 5alpha-Cholest-8-en-3beta-ol <=> Lathosterol. Lathosterol <=> 5alpha-Cholest-8-en-3beta-ol (R03353, EC 5.3.3.5). Catalysed by cholestenol Delta-isomerase: ebp (133412832).
Step 15: Lathosterol <=> 7-Dehydrocholesterol. Lathosterol + 2 Ferrocytochrome b5 + Oxygen + 2 H+ <=> 7-Dehydrocholesterol + 2 Ferricytochrome b5 + 2 H2O (R07215, EC 1.14.19.20). Catalysed by Delta7-sterol 5-desaturase: 133402484, 133416198.
Step 16: 7-Dehydrocholesterol <=> Cholesterol. Cholesterol + NAD+ <=> 7-Dehydrocholesterol + NADH + H+ (R01451, EC 1.3.1.21). Catalysed by 7-dehydrocholesterol reductase: dhcr7 (133417728). Alternatively: Cholesterol + NADP+ <=> 7-Dehydrocholesterol + NADPH + H+ (R01456, EC 1.3.1.21). Catalysed by 7-dehydrocholesterol reductase: dhcr7.

## N-glycan precursor biosynthesis (module M00055, complete in this genome)
Step 1: Dolichyl phosphate <=> N-Acetyl-D-glucosaminyldiphosphodolichol. UDP-N-acetyl-alpha-D-glucosamine + Dolichyl phosphate <=> UMP + N-Acetyl-D-glucosaminyldiphosphodolichol (R05969, EC 2.7.8.15). Catalysed by UDP-N-acetylglucosamine--dolichyl-phosphate N-acetylglucosaminephosphotransferase: dpagt1 (133416157).
Step 2: N-Acetyl-D-glucosaminyldiphosphodolichol <=> N,N'-Chitobiosyldiphosphodolichol. UDP-N-acetyl-D-glucosamine + N-Acetyl-D-glucosaminyldiphosphodolichol <=> UDP + N,N'-Chitobiosyldiphosphodolichol (R05970, EC 2.4.1.141). Catalysed by beta-1,4-N-acetylglucosaminyltransferase: alg13 (133403933), zgc:92907 (133408005); beta-1,4-N-acetylglucosaminyltransferase: alg14 (133398217).
Step 3: N,N'-Chitobiosyldiphosphodolichol <=> (GlcNAc)2 (Man)1 (PP-Dol)1. GDP-D-mannose + N,N'-Chitobiosyldiphosphodolichol <=> GDP + G00003 (R05972, EC 2.4.1.142). Catalysed by beta-1,4-mannosyltransferase: alg1 (133415153).
Step 4: (GlcNAc)2 (Man)1 (PP-Dol)1 <=> (GlcNAc)2 (Man)2 (PP-Dol)1. GDP-D-mannose + G00003 <=> GDP + G00004 (R05973, EC 2.4.1.132). Catalysed by alpha-1,3/alpha-1,6-mannosyltransferase: alg2 (133401648).
Step 5: (GlcNAc)2 (Man)2 (PP-Dol)1 <=> (GlcNAc)2 (Man)3 (PP-Dol)1. GDP-D-mannose + G00004 <=> GDP + G00005 (R06238, EC 2.4.1.257). Catalysed by alpha-1,3/alpha-1,6-mannosyltransferase: alg2.
Step 6: (GlcNAc)2 (Man)3 (PP-Dol)1 <=> (GlcNAc)2 (Man)4 (PP-Dol)1. G00005 + GDP-D-mannose <=> G10526 + GDP (R06127, EC 2.4.1.131). Catalysed by alpha-1,2-mannosyltransferase: alg11 (133410764), 133411016.
Step 7: (GlcNAc)2 (Man)4 (PP-Dol)1 <=> (GlcNAc)2 (Man)5 (PP-Dol)1. G10526 + GDP-D-mannose <=> G00006 + GDP (R06128, EC 2.4.1.131). Catalysed by alpha-1,2-mannosyltransferase: alg11, 133411016.
Step 8: (GlcNAc)2 (Man)5 (PP-Dol)1 <=> (GlcNAc)2 (Man)6 (PP-Dol)1. Dolichyl phosphate D-mannose + G00006 <=> Dolichyl phosphate + G10595 (R06258, EC 2.4.1.258). Catalysed by alpha-1,3-mannosyltransferase: alg3 (133411884).
Step 9: (GlcNAc)2 (Man)6 (PP-Dol)1 <=> (GlcNAc)2 (Man)7 (PP-Dol)1. Dolichyl phosphate D-mannose + G10595 <=> Dolichyl phosphate + G10596 (R06259, EC 2.4.1.259). Catalysed by alpha-1,2-mannosyltransferase: alg9 (133416254).
Step 10: (GlcNAc)2 (Man)7 (PP-Dol)1 <=> (GlcNAc)2 (Man)8 (PP-Dol)1. Dolichyl phosphate D-mannose + G10596 <=> Dolichyl phosphate + G10597 (R06260, EC 2.4.1.260). Catalysed by alpha-1,6-mannosyltransferase: alg12 (133396895).
Step 11: (GlcNAc)2 (Man)8 (PP-Dol)1 <=> (GlcNAc)2 (Man)9 (PP-Dol)1. Dolichyl phosphate D-mannose + G10597 <=> Dolichyl phosphate + G00007 (R06261, EC 2.4.1.261). Catalysed by alpha-1,2-mannosyltransferase: alg9.
Step 12: From the substrate of step 1: Dolichyl phosphate <=> Dolichyl beta-D-glucosyl phosphate. UDP-glucose + Dolichyl phosphate <=> UDP + Dolichyl beta-D-glucosyl phosphate (R01005, EC 2.4.1.117). Catalysed by dolichyl-phosphate beta-glucosyltransferase: alg5 (133415706).
